Butirosin and neomycin biosynthesis in Chromohalobacter salexigens (strain DSM 3043 / ATCC BAA-138 / NCIMB 13768)
Subsystem of Path2Models BMID000000141749, a genome-scale metabolic model of Chromohalobacter salexigens (strain DSM 3043 / ATCC BAA-138 / NCIMB 13768). It holds 1 reaction and 1 gene.
The model assigns no subsystems; reactions are grouped by the KEGG pathway of their KEGG reaction, so a group may be only a fragment of its pathway. Arrows are two-way because the pipeline did not curate directions.

1. ATP:D-glucose 6-phosphotransferase, EC 2.7.1.1, 2.7.1.2
   H(+) + beta-D-glucose 6-phosphate(2-) + ADP <-> ATP + D-glucopyranose  (intracellular)
   Genes: glk